Methanosaeta_concilii_constrained_20141020.1_ADP_reaction_Biomass_ATP - Copy (SystemsBioinformatics/pub-data): Tetrahydramethanopterin Biosynthesis
Organism: Methanothrix soehngenii
12 reactions and 2 genes.
The model file names no subsystems; reactions are grouped by the subsystem or pathway that their identifiers have in BiGG, VMH, KEGG or MetaCyc, so a group may be only a fragment of its pathway.

1. beta-ribofuranosylaminobenzene 5-phosphate synthase
   5-Phospho-alpha-D-ribose 1-diphosphate + 4-Aminobenzoate + H+ => 4-(B-D-ribofuranosyl)aminobenzene 5-phosphate + CO2 + Diphosphate  (cytosol)

2. _7,8 dihydropteroate synthase (methanopterin)
   4-(B-D-ribofuranosyl)aminobenzene 5-phosphate + 6-hydroxymethyl-dihydropterin pyrophosphate => Diphosphate + 7,8-dihydropterin-6-ylmethyl-4-(B-D-ribofuranosyl) aminobenzene 5-phosphate  (cytosol)
   Genes: Mbar_A2125

3. H4MPTS9
   7,8-dihydropterin-6-ylmethyl-4-(B-D-ribofuranosyl) aminobenzene 5-phosphate + coenzyme ferredoxin 420-2 (reduced) => 7,8-dihydropterin-6-ylmethyl-1-(4-aminophenyl)-1-deoxy-D-ribitol 5-phosphate + coenzyme ferredoxin 420-2 (oxidized)  (cytosol)

4. H4MPTS10
   7,8-dihydropterin-6-ylmethyl-1-(4-aminophenyl)-1-deoxy-D-ribitol 5-phosphate + H2O => 7,8-dihydropterin-6-ylmethyl-1-(4-aminophenyl)-1-deoxy-D-ribitol + Phosphate  (cytosol)

5. H4MPTS11
   7,8-dihydropterin-6-ylmethyl-1-(4-aminophenyl)-1-deoxy-D-ribitol + 5-Phospho-alpha-D-ribose 1-diphosphate + H+ => 7,8-dihydropterin-6-ylmethyl-1-(4-aminophenyl)-1-deoxy-D-ribitol + Diphosphate  (cytosol)

6. H4MPTS12
   7,8-dihydropterin-6-ylmethyl-1-(4-aminophenyl)-1-deoxy-D-ribitol + ATP => ADP + 7,8-dihydropterin-6-ylmethyl-1-(4-aminophenyl)-1-deoxy-D-ribitol  (cytosol)

7. H4MPTS13
   7,8-dihydropterin-6-ylmethyl-1-(4-aminophenyl)-1-deoxy-D-ribitol + ATP => ADP + 7,8-dihydropterin-6-ylmethyl-1-(4-aminophenyl)-1-deoxy-D-ribitol  (cytosol)

8. H4MPTS14
   7,8-dihydropterin-6-ylmethyl-1-(4-aminophenyl)-1-deoxy-D-ribitol + (S)-2-Hydroxyglutarate => didemethylated 7,8-dihydromethanopterin + Diphosphate  (cytosol)

9. H4MPTS15
   didemethylated 7,8-dihydromethanopterin + S-Adenosyl-L-methionine => S-Adenosyl-L-homocysteine + monomethylated 7,8-dihydromethanoterin + H+  (cytosol)

10. H4MPTS16
   monomethylated 7,8-dihydromethanoterin + S-Adenosyl-L-methionine => S-Adenosyl-L-homocysteine + 7,8-dihydromethanopterin + H+  (cytosol)

11. H2MPTR
   7,8-dihydromethanopterin + coenzyme ferredoxin 420-2 (reduced) => 5,6,7,8-tetrahydromethanopterin + H+ + coenzyme ferredoxin 420-2 (oxidized)  (cytosol)

12. GTP cyclohydrolase III
   2 H2O + GTP => H+ + Formate + triaminopyrimidine triphosphate  (cytosol)
   Genes: Mbar_A0011